One subsystem of Path2Models BMID000000141050, a genome-scale metabolic model of Clostridium kluyveri (strain NBRC 12016): 1 reaction and 2 genes.
The model assigns no subsystems; reactions are grouped by the KEGG pathway of their KEGG reaction, so a group may be only a fragment of its pathway. Arrows are two-way because the pipeline did not curate directions.

1. acetyl-CoA:demethylphosphinothricin N-acetyltransferase, EC 2.3.1.-
   H(+) + CoA + N-acetyl demethylphosphinothricin <=> acetyl-CoA(4-) + demethyl-phosphinothricin  (intracellular)
   Genes: CKR_0487 or CKR_2020

Subsystem: Phosphonate and phosphinate metabolism